Cardiolipin Biosynthesis CL(i-15:0/18:0/i-18:0/i-21:0) (SMP0698663)

Organism: Rattus norvegicus
Category: Metabolite Pathway / Metabolic
Propagated by homology from SMP0240448

Description:
Cardiolipin (CL) is an important component of the inner mitochondrial membrane where it constitutes about 20% of the total lipid composition. It is essential for the optimal function of numerous enzymes that are involved in mitochondrial energy metabolism (Wikipedia). Cardiolipin biosynthesis occurs mainly in the mitochondria, but there also exists an alternative synthesis route for CDP-diacylglycerol that takes place in the endoplasmic reticulum. This second route may supplement this pathway. All membrane-localized enzymes are coloured dark green in the image. First, dihydroxyacetone phosphate (or glycerone phosphate) from glycolysis is used by the cytosolic enzyme glycerol-3-phosphate dehydrogenase [NAD(+)] to synthesize sn-glycerol 3-phosphate. Second, the mitochondrial outer membrane enzyme glycerol-3-phosphate acyltransferase esterifies an acyl-group to the sn-1 position of sn-glycerol 3-phosphate to form 1-acyl-sn-glycerol 3-phosphate (lysophosphatidic acid or LPA). Third, the enzyme 1-acyl-sn-glycerol-3-phosphate acyltransferase converts LPA into phosphatidic acid (PA or 1,2-diacyl-sn-glycerol 3-phosphate) by esterifying an acyl-group to the sn-2 position of the glycerol backbone. PA is then transferred to the inner mitochondrial membrane to continue cardiolipin synthesis. Fourth, magnesium-dependent phosphatidate cytidylyltransferase catalyzes the conversion of PA into CDP-diacylglycerol. Fifth, CDP-diacylglycerol--glycerol-3-phosphate 3-phosphatidyltransferase synthesizes phosphatidylglycerophosphate (PGP). Sixth, phosphatidylglycerophosphatase and protein-tyrosine phosphatase dephosphorylates PGP to form phosphatidylglycerol (PG). Last, cardiolipin synthase catalyzes the synthesis of cardiolipin by transferring a phosphatidyl group from a second CDP-diacylglycerol to PG. It requires a divalent metal cation cofactor.

References:
PMID 15057822, PMID 22673903, PMID 15489334, PMID 15632090